# Biosynthesis of cofactors - Mycolicibacterium alvei (part 1 of 2)
KEGG pathway malv01240
Organism: Mycolicibacterium alvei (Prokaryotes > Bacteria > Actinomycetota > Mycolicibacterium)
Derived from the reference map by orthology, which does not show that the pathway is active here.
Only part of this genome's gene assignments is listed here.
Class: Pathway map

[Cobalamin biosynthesis, cobyrinate a,c-diamide => cobalamin (module M00122, complete in this genome)]
(1) Cob(II)yrinate a,c diamide => Adenosyl cobyrinate a,c diamide. 2 ATP + 2 Cob(II)yrinate a,c diamide + [Reduced NADPH---hemoprotein reductase] <=> 2 Triphosphate + 2 Adenosyl cobyrinate a,c diamide + [Oxidized NADPH---hemoprotein reductase] (R12184, EC 2.5.1.17). Catalysed by cob(I)alamin adenosyltransferase: MALV_51120; cob(I)alamin adenosyltransferase: cobO (MALV_13980).
(2) Adenosyl cobyrinate a,c diamide => Adenosyl cobyrinate hexaamide. Adenosyl cobyrinate a,c diamide + 4 L-Glutamine + 4 ATP + 4 H2O <=> Adenosyl cobyrinate hexaamide + 4 L-Glutamate + 4 Orthophosphate + 4 ADP (R05225, EC 6.3.5.10). Catalysed by adenosylcobyric acid synthase: cobQ (MALV_14180).
(3) Adenosyl cobyrinate hexaamide => Adenosyl cobinamide. ATP + Adenosyl cobyrinate hexaamide + (R)-1-Aminopropan-2-ol <=> ADP + Orthophosphate + Adenosyl cobinamide (R07302, EC 6.3.1.10). Catalysed by adenosylcobinamide-phosphate synthase: cobD (MALV_02390).
(4) Adenosyl cobinamide => Adenosyl cobinamide phosphate. Adenosyl cobinamide + ATP <=> Adenosyl cobinamide phosphate + ADP (R05221, EC 2.7.1.156). Catalysed by adenosylcobinamide kinase / adenosylcobinamide-phosphate guanylyltransferase: cobU (MALV_02830), MALV_28420. Alternatively: Adenosyl cobinamide + GTP <=> Adenosyl cobinamide phosphate + GDP (R06558, EC 2.7.1.156). Catalysed by adenosylcobinamide kinase / adenosylcobinamide-phosphate guanylyltransferase: cobU, MALV_28420.
- Alternative to steps 3-4: Adenosyl cobyrinate hexaamide => Adenosyl cobinamide phosphate. Adenosyl cobyrinate hexaamide + D-1-Aminopropan-2-ol O-phosphate + ATP <=> Adenosyl cobinamide phosphate + ADP + Orthophosphate (R06529, EC 6.3.1.10). Catalysed by adenosylcobinamide-phosphate synthase: cobD.
(5) Adenosyl cobinamide phosphate => Adenosine-GDP-cobinamide. Adenosyl cobinamide phosphate + GTP <=> Adenosine-GDP-cobinamide + Diphosphate (R05222, EC 2.7.7.62). Catalysed by adenosylcobinamide kinase / adenosylcobinamide-phosphate guanylyltransferase: cobU, MALV_28420.
(6) New starting compound: Dimethylbenzimidazole => N1-(5-Phospho-alpha-D-ribosyl)-5,6-dimethylbenzimidazole. Nicotinate D-ribonucleotide + Dimethylbenzimidazole <=> Nicotinate + N1-(5-Phospho-alpha-D-ribosyl)-5,6-dimethylbenzimidazole + H+ (R04148, EC 2.4.2.21). Catalysed by nicotinate-nucleotide--dimethylbenzimidazole phosphoribosyltransferase: cobT (MALV_02820).
(7) N1-(5-Phospho-alpha-D-ribosyl)-5,6-dimethylbenzimidazole => alpha-Ribazole. N1-(5-Phospho-alpha-D-ribosyl)-5,6-dimethylbenzimidazole + H2O <=> alpha-Ribazole + Orthophosphate (R04594, EC 3.1.3.73). Catalysed by ribonuclease H / adenosylcobalamin/alpha-ribazole phosphatase: MALV_02460.
(8) Adenosine-GDP-cobinamide + alpha-Ribazole => Cobamide coenzyme. Cobamide coenzyme + GMP <=> Adenosine-GDP-cobinamide + alpha-Ribazole (R05223, EC 2.7.8.26). Catalysed by adenosylcobinamide-GDP ribazoletransferase: cobS (MALV_02810).

[Heme biosynthesis, bacteria, glutamyl-tRNA => coproporphyrin III => heme (module M00926, complete in this genome)]
(1) L-Glutamyl-tRNA(Glu) => (S)-4-Amino-5-oxopentanoate. L-Glutamyl-tRNA(Glu) + NADPH + H+ <=> (S)-4-Amino-5-oxopentanoate + tRNA(Glu) + NADP+ (R04109, EC 1.2.1.70). Catalysed by glutamyl-tRNA reductase: hemA (MALV_27370).
(2) (S)-4-Amino-5-oxopentanoate => 5-Aminolevulinate. 5-Aminolevulinate <=> (S)-4-Amino-5-oxopentanoate (R02272, EC 5.4.3.8). Catalysed by glutamate-1-semialdehyde 2,1-aminomutase: hemL (MALV_27170).
(3) 5-Aminolevulinate => Porphobilinogen. 2 5-Aminolevulinate <=> Porphobilinogen + 2 H2O (R00036, EC 4.2.1.24). Catalysed by porphobilinogen synthase: hemB (MALV_27340).
(4) Porphobilinogen => Hydroxymethylbilane. 4 Porphobilinogen + H2O <=> Hydroxymethylbilane + 4 Ammonia (R00084, EC 2.5.1.61). Catalysed by hydroxymethylbilane synthase: hemC (MALV_27360).
(5) Hydroxymethylbilane => Uroporphyrinogen III. Hydroxymethylbilane <=> Uroporphyrinogen III + H2O (R03165, EC 4.2.1.75). Catalysed by uroporphyrinogen-III synthase: MALV_32290; uroporphyrinogen III methyltransferase / synthase: hemD (MALV_27350).
(6) Uroporphyrinogen III => Coproporphyrinogen III. Uroporphyrinogen III <=> Coproporphyrinogen III + 4 CO2 (R03197, EC 4.1.1.37). Catalysed by uroporphyrinogen decarboxylase: hemE (MALV_12250).
(7) Coproporphyrinogen III => Coproporphyrin III. Coproporphyrinogen III + 3 Oxygen <=> Coproporphyrin III + 3 Hydrogen peroxide (R04178, EC 1.3.3.15). Catalysed by protoporphyrinogen/coproporphyrinogen III oxidase: hemG (MALV_12240).
(8) Coproporphyrin III => Fe-coproporphyrin III. Fe-coproporphyrin III + 2 H+ <=> Coproporphyrin III + Fe2+ (R11329, EC 4.99.1.9). Catalysed by protoporphyrin/coproporphyrin ferrochelatase: hemH (MALV_10020).
(9) Fe-coproporphyrin III => Heme. Fe-coproporphyrin III + 2 Hydrogen peroxide <=> Heme + 2 CO2 + 4 H2O (R11522, EC 1.3.98.5). Catalysed by hydrogen peroxide-dependent heme synthase: MALV_12230.

[Siroheme biosynthesis, glutamyl-tRNA => siroheme (module M00846, complete in this genome)]
(1) L-Glutamyl-tRNA(Glu) => (S)-4-Amino-5-oxopentanoate. Reaction R04109 (hemA), as in step 1 of module M00926.
(2) (S)-4-Amino-5-oxopentanoate => 5-Aminolevulinate. Reaction R02272 (hemL), as in step 2 of module M00926.
(3) 5-Aminolevulinate => Porphobilinogen. Reaction R00036 (hemB), as in step 3 of module M00926.
(4) Porphobilinogen => Hydroxymethylbilane. Reaction R00084 (hemC), as in step 4 of module M00926.
(5) Hydroxymethylbilane => Uroporphyrinogen III. Reaction R03165 (MALV_32290, hemD), as in step 5 of module M00926.
(6) Uroporphyrinogen III => Precorrin 2. 2 S-Adenosyl-L-methionine + Uroporphyrinogen III <=> 2 S-Adenosyl-L-homocysteine + Precorrin 2 (R03194, EC 2.1.1.107). Catalysed by uroporphyrin-III C-methyltransferase / precorrin-2 dehydrogenase / sirohydrochlorin ferrochelatase: cobA (MALV_13960); uroporphyrinogen III methyltransferase / synthase: hemD.
(7) Precorrin 2 => Sirohydrochlorin. Precorrin 2 + NAD+ <=> Sirohydrochlorin + NADH + H+ (R03947, EC 1.3.1.76). Catalysed by uroporphyrin-III C-methyltransferase / precorrin-2 dehydrogenase / sirohydrochlorin ferrochelatase: cobA.
(8) Sirohydrochlorin => Siroheme. Siroheme + 2 H+ <=> Fe2+ + Sirohydrochlorin (R02864, EC 4.99.1.4). Catalysed by uroporphyrin-III C-methyltransferase / precorrin-2 dehydrogenase / sirohydrochlorin ferrochelatase: cobA.

[Tetrahydrofolate biosynthesis, GTP => THF (module M00126, complete in this genome)]
(1) GTP => Formamidopyrimidine nucleoside triphosphate. GTP + H2O <=> Formamidopyrimidine nucleoside triphosphate (R00428, EC 3.5.4.16). Catalysed by GTP cyclohydrolase IA: folE (MALV_41570).
(2) Formamidopyrimidine nucleoside triphosphate => 2,5-Diaminopyrimidine nucleoside triphosphate. Formamidopyrimidine nucleoside triphosphate + H2O <=> 2,5-Diaminopyrimidine nucleoside triphosphate + Formate (R05046, EC 3.5.4.16). Catalysed by GTP cyclohydrolase IA: folE.
(3) 2,5-Diaminopyrimidine nucleoside triphosphate <=> 2,5-Diamino-6-(5'-triphosphoryl-3',4'-trihydroxy-2'-oxopentyl)-amino-4-oxopyrimidine (R05048, EC 3.5.4.16). Catalysed by GTP cyclohydrolase IA: folE.
(4) 2,5-Diamino-6-(5'-triphosphoryl-3',4'-trihydroxy-2'-oxopentyl)-amino-4-oxopyrimidine => 7,8-Dihydroneopterin 3'-triphosphate. 7,8-Dihydroneopterin 3'-triphosphate + H2O <=> 2,5-Diamino-6-(5'-triphosphoryl-3',4'-trihydroxy-2'-oxopentyl)-amino-4-oxopyrimidine (R04639, EC 3.5.4.16). Catalysed by GTP cyclohydrolase IA: folE.
(5) 7,8-Dihydroneopterin 3'-triphosphate => Dihydroneopterin phosphate. Reaction R04638.
(6) Dihydroneopterin phosphate => 7,8-Dihydroneopterin. Reaction R04621.
- Alternative to steps 5-6: 7,8-Dihydroneopterin 3'-triphosphate => 7,8-Dihydroneopterin. 7,8-Dihydroneopterin 3'-triphosphate + 3 H2O <=> 7,8-Dihydroneopterin + 3 Orthophosphate (R04620, EC 3.1.3.1). Catalysed by alkaline phosphatase: MALV_01660.
(7) 7,8-Dihydroneopterin => 6-(Hydroxymethyl)-7,8-dihydropterin. 7,8-Dihydroneopterin <=> Glycolaldehyde + 6-(Hydroxymethyl)-7,8-dihydropterin (R03504, EC 4.1.2.25). Catalysed by 7,8-dihydroneopterin aldolase/epimerase/oxygenase: folB (MALV_41590).
(8) 6-(Hydroxymethyl)-7,8-dihydropterin => 6-Hydroxymethyl-7,8-dihydropterin diphosphate. ATP + 6-(Hydroxymethyl)-7,8-dihydropterin <=> AMP + 6-Hydroxymethyl-7,8-dihydropterin diphosphate (R03503, EC 2.7.6.3). Catalysed by 2-amino-4-hydroxy-6-hydroxymethyldihydropteridine diphosphokinase: folK (MALV_41600).
(9) From the product of step 7: 6-(Hydroxymethyl)-7,8-dihydropterin => Dihydropteroate. 6-(Hydroxymethyl)-7,8-dihydropterin + 4-Aminobenzoate <=> Dihydropteroate + H2O (R03066, EC 2.5.1.15). Catalysed by dihydropteroate synthase: folP_1 (MALV_41580), folP_2 (MALV_49700), folP_3 (MALV_54300).
(10) From the product of step 8: 6-Hydroxymethyl-7,8-dihydropterin diphosphate => Dihydropteroate. 6-Hydroxymethyl-7,8-dihydropterin diphosphate + 4-Aminobenzoate <=> Diphosphate + Dihydropteroate (R03067, EC 2.5.1.15). Catalysed by dihydropteroate synthase: folP_1, folP_2, folP_3.
(11) Dihydropteroate => Dihydrofolate. ATP + Dihydropteroate + L-Glutamate <=> ADP + Orthophosphate + Dihydrofolate (R02237, EC 6.3.2.12, 6.3.2.17). Catalysed by dihydrofolate synthase / folylpolyglutamate synthase: folC (MALV_00150), MALV_54900; dihydrofolate synthase: MALV_00140.
(12) Dihydrofolate <=> Tetrahydrofolate. Tetrahydrofolate + NAD+ <=> Dihydrofolate + NADH + H+ (R00936, EC 1.5.1.3). Catalysed by dihydrofolate reductase: folA (MALV_13290). Alternatively: Tetrahydrofolate + NADP+ <=> Dihydrofolate + NADPH + H+ (R00939, EC 1.5.1.3). Catalysed by dihydrofolate reductase: folA.

[Pyrimidine ribonucleotide biosynthesis, UMP => UDP/UTP,CDP/CTP (module M00052, complete in this genome)]
(1) UMP <=> UDP. ATP + UMP <=> ADP + UDP (R00158, EC 2.7.4.22). Catalysed by uridylate kinase: pyrH (MALV_14710).
(2) UDP <=> UTP. ATP + UDP <=> ADP + UTP (R00156, EC 2.7.4.6). Catalysed by nucleoside-diphosphate kinase: ndk_1 (MALV_00170), ndk_2 (MALV_54920).
(3) UTP => CTP. ATP + UTP + Ammonia <=> ADP + Orthophosphate + CTP (R00571, EC 6.3.4.2). Catalysed by CTP synthase: pyrG (MALV_05070). Alternatively: ATP + UTP + L-Glutamine + H2O <=> ADP + Orthophosphate + CTP + L-Glutamate (R00573, EC 6.3.4.2). Catalysed by CTP synthase: pyrG.
(4) CTP <=> CDP. ATP + CDP <=> ADP + CTP (R00570, EC 2.7.4.6). Catalysed by nucleoside-diphosphate kinase: ndk_1, ndk_2.

[NAD biosynthesis, aspartate => quinolinate => NAD (module M00115, complete in this genome)]
(1) L-Aspartate => Iminoaspartate. L-Aspartate + Oxygen <=> Iminoaspartate + Hydrogen peroxide (R00481, EC 1.4.3.16). Catalysed by L-aspartate oxidase: nadB (MALV_09420).
(2) Iminoaspartate => Quinolinate. Quinolinate + 2 H2O + Orthophosphate <=> Iminoaspartate + Glycerone phosphate (R04292, EC 2.5.1.72). Catalysed by quinolinate synthase: nadA (MALV_09430).
(3) Quinolinate => Nicotinate D-ribonucleotide. Nicotinate D-ribonucleotide + Diphosphate + CO2 <=> Quinolinate + 5-Phospho-alpha-D-ribose 1-diphosphate (R03348, EC 2.4.2.19). Catalysed by nicotinate-nucleotide pyrophosphorylase (carboxylating): nadC (MALV_09410).
(4) Nicotinate D-ribonucleotide => Deamino-NAD+. ATP + Nicotinate D-ribonucleotide <=> Diphosphate + Deamino-NAD+ (R03005, EC 2.7.7.18). Catalysed by nicotinate-nucleotide adenylyltransferase: nadD (MALV_00380).
(5) Deamino-NAD+ => NAD+. ATP + Deamino-NAD+ + L-Glutamine + H2O <=> AMP + Diphosphate + NAD+ + L-Glutamate (R00257, EC 6.3.5.1). Catalysed by NAD+ synthase (glutamine-hydrolysing): nadE (MALV_00320).

[Pantothenate biosynthesis, valine/L-aspartate => pantothenate (module M00119, complete in this genome)]
(1) L-Valine <=> 3-Methyl-2-oxobutanoic acid. L-Valine + 2-Oxoglutarate <=> 3-Methyl-2-oxobutanoic acid + L-Glutamate (R01214, EC 2.6.1.42). Catalysed by branched-chain amino acid aminotransferase: ilvE (MALV_02790).
(2) 3-Methyl-2-oxobutanoic acid => 2-Dehydropantoate. 5,10-Methylenetetrahydrofolate + 3-Methyl-2-oxobutanoic acid + H2O <=> Tetrahydrofolate + 2-Dehydropantoate (R01226, EC 2.1.2.11). Catalysed by 3-methyl-2-oxobutanoate hydroxymethyltransferase: panB (MALV_02540).
(3) 2-Dehydropantoate => (R)-Pantoate. (R)-Pantoate + NADP+ <=> 2-Dehydropantoate + NADPH + H+ (R02472, EC 1.1.1.169). Catalysed by 2-dehydropantoate 2-reductase: MALV_11350.
(4) New starting compound: L-Aspartate => beta-Alanine. L-Aspartate <=> beta-Alanine + CO2 (R00489, EC 4.1.1.11). Catalysed by aspartate 1-decarboxylase: panD (MALV_41650).
(5) (R)-Pantoate + beta-Alanine => Pantothenate. ATP + (R)-Pantoate + beta-Alanine <=> AMP + Diphosphate + Pantothenate (R02473, EC 6.3.2.1). Catalysed by pantoate--beta-alanine ligase: panC (MALV_41640).

[Coenzyme A biosynthesis, pantothenate => CoA (module M00120, complete in this genome)]
(1) Pantothenate => D-4'-Phosphopantothenate. ATP + Pantothenate <=> ADP + D-4'-Phosphopantothenate (R03018, EC 2.7.1.33). Catalysed by type I pantothenate kinase: coaA (MALV_48290); type III pantothenate kinase: coaX (MALV_41660).
(2) D-4'-Phosphopantothenate => (R)-4'-Phosphopantothenoyl-L-cysteine. CTP + D-4'-Phosphopantothenate + L-Cysteine <=> CMP + Diphosphate + (R)-4'-Phosphopantothenoyl-L-cysteine (R04231, EC 6.3.2.5). Catalysed by phosphopantothenoylcysteine decarboxylase / phosphopantothenate---cysteine ligase: coaBC (MALV_10720).
(3) (R)-4'-Phosphopantothenoyl-L-cysteine => Pantetheine 4'-phosphate. (R)-4'-Phosphopantothenoyl-L-cysteine <=> Pantetheine 4'-phosphate + CO2 (R03269, EC 4.1.1.36). Catalysed by phosphopantothenoylcysteine decarboxylase / phosphopantothenate---cysteine ligase: coaBC.
(4) Pantetheine 4'-phosphate => Dephospho-CoA. ATP + Pantetheine 4'-phosphate <=> Diphosphate + Dephospho-CoA (R03035, EC 2.7.7.3). Catalysed by pantetheine-phosphate adenylyltransferase: coaD (MALV_15440).
(5) Dephospho-CoA => CoA. ATP + Dephospho-CoA <=> ADP + CoA (R00130, EC 2.7.1.24). Catalysed by dephospho-CoA kinase: coaE (MALV_04380).

[Biotin biosynthesis, pimeloyl-ACP/CoA => biotin (module M00123, complete in this genome)]
(1) Pimeloyl-[acyl-carrier protein] => 8-Amino-7-oxononanoate. Pimeloyl-[acyl-carrier protein] + L-Alanine <=> 8-Amino-7-oxononanoate + Acyl-carrier protein + CO2 (R10124, EC 2.3.1.47). Catalysed by 8-amino-7-oxononanoate synthase: bioF (MALV_09530).
(2) New starting compound: Pimeloyl-CoA => 8-Amino-7-oxononanoate. Pimeloyl-CoA + L-Alanine <=> 8-Amino-7-oxononanoate + CoA + CO2 (R03210, EC 2.3.1.47). Catalysed by 8-amino-7-oxononanoate synthase: bioF.
(3) 8-Amino-7-oxononanoate => 7,8-Diaminononanoate. S-Adenosyl-L-methionine + 8-Amino-7-oxononanoate <=> S-Adenosyl-4-methylthio-2-oxobutanoate + 7,8-Diaminononanoate (R03231, EC 2.6.1.62). Catalysed by adenosylmethionine---8-amino-7-oxononanoate aminotransferase: bioA (MALV_09540).
(4) 7,8-Diaminononanoate => Dethiobiotin. ATP + 7,8-Diaminononanoate + CO2 <=> ADP + Orthophosphate + Dethiobiotin (R03182, EC 6.3.3.3). Catalysed by dethiobiotin synthetase: bioD (MALV_09520).
(5) Dethiobiotin => Biotin. Dethiobiotin + Sulfur donor + 2 S-Adenosyl-L-methionine + 2 e- + 2 H+ <=> Biotin + 2 L-Methionine + 2 5'-Deoxyadenosine (R01078, EC 2.8.1.6). Catalysed by biotin synthase: bioB (MALV_09480).

[Adenine ribonucleotide biosynthesis, IMP => ADP,ATP (module M00049, complete in this genome)]
(1) IMP => N6-(1,2-Dicarboxyethyl)-AMP. GTP + IMP + L-Aspartate <=> GDP + Orthophosphate + N6-(1,2-Dicarboxyethyl)-AMP (R01135, EC 6.3.4.4). Catalysed by adenylosuccinate synthase: purA (MALV_29970).
(2) N6-(1,2-Dicarboxyethyl)-AMP => AMP. N6-(1,2-Dicarboxyethyl)-AMP <=> Fumarate + AMP (R01083, EC 4.3.2.2). Catalysed by adenylosuccinate lyase: purB (MALV_43760).
(3) AMP => ADP. ATP + AMP <=> 2 ADP (R00127, EC 2.7.4.3). Catalysed by adenylate kinase: adk (MALV_23880).
(4) ADP => ATP. ATP + NDP <=> ADP + Nucleoside triphosphate (R00331, EC 2.7.4.6). Catalysed by nucleoside-diphosphate kinase: ndk_1, ndk_2.

[Lipoic acid biosynthesis, plants and bacteria, octanoyl-ACP => dihydrolipoyl-E2/H (module M00881, complete in this genome)]
(1) Octanoyl-[acp] => [Lipoyl-carrier protein E2]-N6-octanoyl-L-lysine. Octanoyl-[acp] + Lipoyl-carrier protein E2 <=> [Lipoyl-carrier protein E2]-N6-octanoyl-L-lysine + Acyl-carrier protein (R12427, EC 2.3.1.181). Catalysed by lipoyl(octanoyl) transferase: lipB (MALV_02700).
(2) [Lipoyl-carrier protein E2]-N6-octanoyl-L-lysine => Enzyme N6-(dihydrolipoyl)lysine. [Lipoyl-carrier protein E2]-N6-octanoyl-L-lysine + [Fe-S] cluster scaffold protein carrying a [4Fe-4S]2+ cluster + 2 S-Adenosyl-L-methionine + 2 Reduced [2Fe-2S] ferredoxin + 8 H+ <=> Enzyme N6-(dihydrolipoyl)lysine + [Fe-S] cluster scaffold protein + 2 Hydrogen sulfide + 4 Fe2+ + 2 L-Methionine + 2 5'-Deoxyadenosine + 2 Oxidized [2Fe-2S] ferredoxin (R12423, EC 2.8.1.8). Catalysed by lipoyl synthase: lipA (MALV_02690).
(3) From the substrate of step 1: Octanoyl-[acp] => [Glycine cleavage system H]-N6-octanoyl-L-lysine. Octanoyl-[acp] + Glycine cleavage system H <=> [Glycine cleavage system H]-N6-octanoyl-L-lysine + Acyl-carrier protein (R12428, EC 2.3.1.181). Catalysed by lipoyl(octanoyl) transferase: lipB.
(4) [Glycine cleavage system H]-N6-octanoyl-L-lysine => Dihydrolipoylprotein. [Glycine cleavage system H]-N6-octanoyl-L-lysine + [Fe-S] cluster scaffold protein carrying a [4Fe-4S]2+ cluster + 2 S-Adenosyl-L-methionine + 2 Reduced [2Fe-2S] ferredoxin + 8 H+ <=> Dihydrolipoylprotein + [Fe-S] cluster scaffold protein + 2 Hydrogen sulfide + 4 Fe2+ + 2 L-Methionine + 2 5'-Deoxyadenosine + 2 Oxidized [2Fe-2S] ferredoxin (R12424, EC 2.8.1.8). Catalysed by lipoyl synthase: lipA.

[Cobalamin biosynthesis, aerobic, uroporphyrinogen III => precorrin 2 => cobyrinate a,c-diamide (module M00925, partly present)]
(1) Uroporphyrinogen III => Precorrin 2. Reaction R03194 (cobA, hemD), as in step 6 of module M00846.
(2) Precorrin 2 => Precorrin 3A. S-Adenosyl-L-methionine + Precorrin 2 <=> S-Adenosyl-L-homocysteine + Precorrin 3A + H+ (R03948, EC 2.1.1.130). Catalysed by precorrin-2 C20-methyltransferase / precorrin-3B C17-methyltransferase: MALV_04160.
(3) Precorrin 3A => Precorrin 3B. Precorrin 3A + Oxygen + NADH + H+ <=> Precorrin 3B + NAD+ + H2O (R05217, EC 1.14.13.83). Catalysed by precorrin-3B synthase: cobG (MALV_04180).
(4) Precorrin 3B => Precorrin 4. S-Adenosyl-L-methionine + Precorrin 3B <=> S-Adenosyl-L-homocysteine + Precorrin 4 (R05180, EC 2.1.1.131). Catalysed by precorrin-2 C20-methyltransferase / precorrin-3B C17-methyltransferase: MALV_04160.
(5) Precorrin 4 => Precorrin 5. S-Adenosyl-L-methionine + Precorrin 4 <=> S-Adenosyl-L-homocysteine + Precorrin 5 (R05181, EC 2.1.1.133). Catalysed by precorrin-4/cobalt-precorrin-4 C11-methyltransferase: cobM (MALV_04110).
(6) Precorrin 5 => Precorrin 6X. Precorrin 6X + Acetate + S-Adenosyl-L-homocysteine <=> Precorrin 5 + S-Adenosyl-L-methionine + H2O (R05219, EC 2.1.1.152). Catalysed by precorrin-6A synthase: cobF (MALV_45940).
(7) Precorrin 6X => Precorrin 6Y. Precorrin 6Y + NADP+ <=> Precorrin 6X + NADPH + H+ (R05150, EC 1.3.1.54). Catalysed by precorrin-6A/cobalt-precorrin-6A reductase: cobK (MALV_04120).
(8) Precorrin 6Y => Precorrin 8X. 2 S-Adenosyl-L-methionine + Precorrin 6Y <=> 2 S-Adenosyl-L-homocysteine + Precorrin 8X + CO2 (R05149, EC 2.1.1.132). Catalysed by precorrin-6B C5,15-methyltransferase / cobalt-precorrin-6B C5,C15-methyltransferase: cobL (MALV_04100).
(9) Precorrin 8X <=> Hydrogenobyrinate (R05177, EC 5.4.99.61). Catalysed by precorrin-8X/cobalt-precorrin-8 methylmutase: cobH (MALV_04170).
(10) Hydrogenobyrinate => Hydrogenobyrinate a,c diamide. Hydrogenobyrinate + 2 L-Glutamine + 2 ATP + 2 H2O <=> Hydrogenobyrinate a,c diamide + 2 Orthophosphate + 2 L-Glutamate + 2 ADP (R05224, EC 6.3.5.9). Catalysed by cobyrinic acid a,c-diamide synthase: cobB_2 (MALV_13970).
(11) Hydrogenobyrinate a,c diamide => Cob(II)yrinate a,c diamide. Hydrogenobyrinate a,c diamide + Cobalt ion + ATP + H2O <=> Cob(II)yrinate a,c diamide + Orthophosphate + ADP + H+ (R05227, EC 6.6.1.2). Catalysed by cobaltochelatase CobN: cobN (MALV_04190).

[Heme biosynthesis, plants and bacteria, glutamate => heme (module M00121, partly present)]
(1) L-Glutamate => L-Glutamyl-tRNA(Glu). tRNA(Glu) + L-Glutamate + ATP <=> L-Glutamyl-tRNA(Glu) + Diphosphate + AMP (R05578, EC 6.1.1.17). Catalysed by glutamyl-tRNA synthetase: gltX_1 (MALV_15710), gltX_2 (MALV_39450).
(2) L-Glutamyl-tRNA(Glu) => (S)-4-Amino-5-oxopentanoate. Reaction R04109 (hemA), as in step 1 of module M00926.
(3) (S)-4-Amino-5-oxopentanoate => 5-Aminolevulinate. Reaction R02272 (hemL), as in step 2 of module M00926.
(4) 5-Aminolevulinate => Porphobilinogen. Reaction R00036 (hemB), as in step 3 of module M00926.
(5) Porphobilinogen => Hydroxymethylbilane. Reaction R00084 (hemC), as in step 4 of module M00926.
(6) Hydroxymethylbilane => Uroporphyrinogen III. Reaction R03165 (MALV_32290, hemD), as in step 5 of module M00926.
(7) Uroporphyrinogen III => Coproporphyrinogen III. Reaction R03197 (hemE), as in step 6 of module M00926.
(8) Coproporphyrinogen III => Protoporphyrinogen IX. Reaction R03220 or R06895.
(9) Protoporphyrinogen IX => Protoporphyrin. Protoporphyrinogen IX + 3 Oxygen <=> Protoporphyrin + 3 Hydrogen peroxide (R03222, EC 1.3.3.4). Catalysed by protoporphyrinogen/coproporphyrinogen III oxidase: hemG.
(10) Protoporphyrin => Heme. Protoporphyrin + Fe2+ <=> Heme + 2 H+ (R00310, EC 4.98.1.1). Catalysed by protoporphyrin/coproporphyrin ferrochelatase: hemH.

[Riboflavin biosynthesis, plants and bacteria, GTP => riboflavin/FMN/FAD (module M00125, partly present)]
(1) GTP => 2,5-Diamino-6-(5-phospho-D-ribosylamino)pyrimidin-4(3H)-one. GTP + 4 H2O <=> Formate + 2,5-Diamino-6-(5-phospho-D-ribosylamino)pyrimidin-4(3H)-one + 2 Orthophosphate (R00425, EC 3.5.4.25). Catalysed by 3,4-dihydroxy 2-butanone 4-phosphate synthase / GTP cyclohydrolase II: ribAB (MALV_10540).
(2) 2,5-Diamino-6-(5-phospho-D-ribosylamino)pyrimidin-4(3H)-one => 5-Amino-6-(5'-phosphoribosylamino)uracil. 2,5-Diamino-6-(5-phospho-D-ribosylamino)pyrimidin-4(3H)-one + H2O <=> 5-Amino-6-(5'-phosphoribosylamino)uracil + Ammonia (R03459, EC 3.5.4.26). Catalysed by diaminohydroxyphosphoribosylaminopyrimidine deaminase / 5-amino-6-(5-phosphoribosylamino)uracil reductase: ribD (MALV_10580).
(3) 5-Amino-6-(5'-phosphoribosylamino)uracil => 5-Amino-6-(5'-phospho-D-ribitylamino)uracil. 5-Amino-6-(5'-phospho-D-ribitylamino)uracil + NADP+ <=> 5-Amino-6-(5'-phosphoribosylamino)uracil + NADPH + H+ (R03458, EC 1.1.1.193). Catalysed by diaminohydroxyphosphoribosylaminopyrimidine deaminase / 5-amino-6-(5-phosphoribosylamino)uracil reductase: ribD.
(4) 5-Amino-6-(5'-phospho-D-ribitylamino)uracil => 5-Amino-6-(1-D-ribitylamino)uracil. Reaction R07280.
